585529.3 (emmamglass/ProbioticsAndWomensHealth): Starch and sucrose metabolism
Organism: Corynebacterium genitalium ATCC 33030
14 reactions and 17 genes.
The model file names no subsystems; reactions are grouped by the subsystem or pathway that their identifiers have in BiGG, VMH, KEGG or MetaCyc, so a group may be only a fragment of its pathway.
Identifiers like dco:SAMEA4475696_1400 are KEGG genes, often of other species, which seem to stand in for this genome's matching genes.

1. maltose glucohydrolase, EC 3.2.1.20
   Maltose + H2O <=> 2 ALPHA-D-GLUCOSE  (cytosol)
   Genes: dco:SAMEA4475696_1400 or sna:Snas_3307

2. R06088, EC 3.2.1.20, 3.2.1.26, 3.2.1.48
   H2O + Sucrose <=> FRUCTOSE + ALPHA-D-GLUCOSE  (cytosol)
   Genes: dco:SAMEA4475696_1400 or sna:Snas_3307 or csan:E3227_10735

3. Hexokinase, EC 2.7.1.1, 2.7.1.4
   ATP + FRUCTOSE <=> ADP + H+ + 6-O-phosphonato-beta-D-fructofuranose  (cytosol)
   Genes: cii:CIMIT_01870 or cgv:CGLAU_01965

4. 1,4-alpha-D-Glucan:orthophosphate alpha-D-glucosyltransferase, EC 2.4.1.1
   Glucose-1-phosphate + Amylose <=> Starch + Phosphate  (cytosol)
   Genes: mick:B1A86_00005805 or cii:CIMIT_07885 or cgv:CGLAU_09435

5. Beta-Fructofuranosidase, EC 3.2.1.26
   6-Phosphosucrose + H2O <=> D-glucose-6-phosphate + D-Fructose  (cytosol)
   Genes: csan:E3227_10735

6. beta-D-Glucose 1-phosphate 1,6-phosphomutase, EC 5.4.2.6
   beta-D-Glucose 1-phosphate <=> beta-D-Glucose 6-phosphate  (cytosol)
   Genes: ccjz:ccrud_11010 or spik:EXU85_28305

7. Maltose alpha-D-glucosylmutase, EC 5.4.99.16
   Maltose <=> TRHL  (cytosol)
   Genes: csan:E3227_06885

8. R06228, EC 3.1.3.12
   Trehalose 6-phosphate + H2O <=> TRHL + Phosphate  (cytosol)
   Genes: csan:E3227_05665

9. D-Glucoside glucohydrolase, EC 3.2.1.21
   D-Glucoside + H2O <=> ROH + D-Glucose  (cytosol)
   Genes: mfol:DXT68_14260

10. Cellobiose Glucohydrolase, EC 3.2.1.21
   CELB + H2O <=> 2 beta-D-Glucose  (cytosol)
   Genes: mfol:DXT68_14260

11. UDP glucuronic epimerase, EC 5.1.3.6
   UDPglucuronate <=> UDPgalacturonate  (cytosol)
   Genes: deo:CAY53_10930

12. ATP:alpha-maltose 1-phosphotransferase, EC 2.7.1.175
   ATP + Maltose <=> 4-O-alpha-D-glucopyranosyl-1-O-phosphonato-alpha-D-glucopyranose + ADP + H+  (cytosol)
   Genes: csan:E3227_06880

13. Adenosine Diphosphate Glucose Pyrophosphorylase, EC 2.7.7.27
   ATP + Glucose-1-phosphate => ADPglucose + PPi  (cytosol)
   Genes: cuv:CUREI_04740

14. Udpglucose:D-Glucose-6-Phosphate 1-Alpha-D-Glucosyltransferase, Nucleus, EC 2.4.1.15
   UDP-glucose + 6-O-phosphonato-alpha-D-glucopyranose <=> UDP + Trehalose 6-phosphate  (cytosol)
   Genes: csan:E3227_05675

Genes: dco:SAMEA4475696_1400, sna:Snas_3307, csan:E3227_10735, mick:B1A86_00005805, cii:CIMIT_07885, cgv:CGLAU_09435, csan:E3227_05665, ccjz:ccrud_11010, spik:EXU85_28305, csan:E3227_06885, mfol:DXT68_14260, deo:CAY53_10930, csan:E3227_06880, cii:CIMIT_01870, cgv:CGLAU_01965, cuv:CUREI_04740, csan:E3227_05675